Starch and sucrose metabolism in Francisella tularensis subsp. holarctica
Subsystem of 119857.297 (emmamglass/PATHGENN), a genome-scale metabolic model of Francisella tularensis subsp. holarctica. It holds 7 reactions and 10 genes.
The model file names no subsystems; reactions are grouped by the subsystem or pathway that their identifiers have in BiGG, VMH, KEGG or MetaCyc, so a group may be only a fragment of its pathway.
Identifiers like fts:F92_00300 are KEGG genes, often of other species, which seem to stand in for this genome's matching genes.

1. Beta-Fructofuranosidase (rxn30018_c), EC 3.2.1.26
   6-Phosphosucrose + H2O <-> D-Fructose + D-glucose-6-phosphate  (cytosol)
   Genes: fts:F92_00300

2. R06088 (rxn28256_c), EC 3.2.1.20, 3.2.1.26, 3.2.1.48
   Sucrose + H2O <-> FRUCTOSE + ALPHA-D-GLUCOSE  (cytosol)
   Genes: fts:F92_00300 or ftq:RO31_1192 or ftc:DA46_1743

3. Hexokinase (rxn38344_c), EC 2.7.1.1, 2.7.1.4
   ATP + FRUCTOSE <-> ADP + H+ + 6-O-phosphonato-beta-D-fructofuranose  (cytosol)
   Genes: ftl:FTL_1492

4. 1,4-alpha-D-Glucan:orthophosphate alpha-D-glucosyltransferase (rxn31426_c), EC 2.4.1.1
   Glucose-1-phosphate + Amylose <-> Starch + Phosphate  (cytosol)
   Genes: ftl:FTL_0482 or ftl:FTL_0488 or ftl:FTL_0487

5. beta-D-Glucose 1-phosphate 1,6-phosphomutase (rxn01967_c), EC 5.4.2.6
   beta-D-Glucose 1-phosphate <-> beta-D-Glucose 6-phosphate  (cytosol)
   Genes: csc:Csac_0438

6. Alpha,Alpha-Trehalase (Vacuolar) (rxn30442_c), EC 3.2.1.28
   TRHL + H2O <-> 2 D-Glucose  (cytosol)
   Genes: ftq:RO31_1597

7. Adenosine Diphosphate Glucose Pyrophosphorylase (rxn19776_c), EC 2.7.7.27
   ATP + Glucose-1-phosphate -> ADPglucose + PPi  (cytosol)
   Genes: ftl:FTL_0485